A KEGG organism pathway
Organism: Pseudomonas trivialis (Prokaryotes > Bacteria > other Gammaproteobacteria > Pseudomonas)
Projected from a reference pathway through KEGG orthologs, so not all of it need apply to this organism.

Reaction sequence 1
1. Acetyl-[acyl-carrier protein] + Malonyl-[acyl-carrier protein] => Acetoacetyl-[acp]. Acetyl-[acyl-carrier protein] + Malonyl-[acyl-carrier protein] <=> Acetoacetyl-[acp] + CO2 + Acyl-carrier protein (R04355, EC 2.3.1.179, 2.3.1.41). Catalysed by 3-oxoacyl-[acyl-carrier-protein] synthase I: AA957_05045, AA957_11960; 3-oxoacyl-[acyl-carrier-protein] synthase II: AA957_00145, AA957_11975, AA957_21340.
2. Acetoacetyl-[acp] => (3R)-3-Hydroxybutanoyl-[acyl-carrier protein]. (3R)-3-Hydroxybutanoyl-[acyl-carrier protein] + NADP+ <=> Acetoacetyl-[acp] + NADPH + H+ (R04533, EC 1.1.1.100). Catalysed by 3-oxoacyl-[acyl-carrier protein] reductase: AA957_04395, AA957_08605, AA957_08610, fabG (AA957_10810), fabG (AA957_11970), AA957_13200, fabG (AA957_21330), AA957_21605, AA957_24865, fabG (AA957_27470).
3. (3R)-3-Hydroxybutanoyl-[acyl-carrier protein] => But-2-enoyl-[acyl-carrier protein]. (3R)-3-Hydroxybutanoyl-[acyl-carrier protein] <=> But-2-enoyl-[acyl-carrier protein] + H2O (R04428, EC 4.2.1.59). Catalysed by 3-hydroxyacyl-[acyl-carrier protein] dehydratase / trans-2-decenoyl-[acyl-carrier protein] isomerase: AA957_05040; 3-hydroxyacyl-[acyl-carrier-protein] dehydratase: AA957_07700.
4. But-2-enoyl-[acyl-carrier protein] => Butyryl-[acp]. Butyryl-[acp] + NAD+ <=> But-2-enoyl-[acyl-carrier protein] + NADH + H+ (R04429, EC 1.3.1.9). Catalysed by enoyl-[acyl-carrier protein] reductase / trans-2-enoyl-CoA reductase (NAD+): AA957_06075.
5. Butyryl-[acp] + Malonyl-[acyl-carrier protein] => 3-Oxohexanoyl-[acp]. Butyryl-[acp] + Malonyl-[acyl-carrier protein] <=> 3-Oxohexanoyl-[acp] + CO2 + Acyl-carrier protein (R04952, EC 2.3.1.179, 2.3.1.41). Catalysed by 3-oxoacyl-[acyl-carrier-protein] synthase I: AA957_05045, AA957_11960; 3-oxoacyl-[acyl-carrier-protein] synthase II: AA957_00145, AA957_11975, AA957_21340.
6. 3-Oxohexanoyl-[acp] => (3R)-3-Hydroxyhexanoyl-[acyl-carrier protein]. (3R)-3-Hydroxyhexanoyl-[acyl-carrier protein] + NADP+ <=> 3-Oxohexanoyl-[acp] + NADPH + H+ (R04953, EC 1.1.1.100). Catalysed by 3-oxoacyl-[acyl-carrier protein] reductase: AA957_04395, AA957_08605, AA957_08610, fabG, AA957_13200, AA957_21605, AA957_24865.
7. (3R)-3-Hydroxyhexanoyl-[acyl-carrier protein] => trans-Hex-2-enoyl-[acp]. (3R)-3-Hydroxyhexanoyl-[acyl-carrier protein] <=> trans-Hex-2-enoyl-[acp] + H2O (R04954, EC 4.2.1.59). Catalysed by 3-hydroxyacyl-[acyl-carrier protein] dehydratase / trans-2-decenoyl-[acyl-carrier protein] isomerase: AA957_05040; 3-hydroxyacyl-[acyl-carrier-protein] dehydratase: AA957_07700.
8. trans-Hex-2-enoyl-[acp] => Hexanoyl-[acp]. Hexanoyl-[acp] + NAD+ <=> trans-Hex-2-enoyl-[acp] + NADH + H+ (R04955, EC 1.3.1.9). Catalysed by enoyl-[acyl-carrier protein] reductase / trans-2-enoyl-CoA reductase (NAD+): AA957_06075.
9. Hexanoyl-[acp] + Malonyl-[acyl-carrier protein] => 3-Oxooctanoyl-[acp]. Hexanoyl-[acp] + Malonyl-[acyl-carrier protein] <=> 3-Oxooctanoyl-[acp] + CO2 + Acyl-carrier protein (R04957, EC 2.3.1.179, 2.3.1.41). Catalysed by 3-oxoacyl-[acyl-carrier-protein] synthase I: AA957_05045, AA957_11960; 3-oxoacyl-[acyl-carrier-protein] synthase II: AA957_00145, AA957_11975, AA957_21340.
10. 3-Oxooctanoyl-[acp] => (3R)-3-Hydroxyoctanoyl-[acyl-carrier protein]. (3R)-3-Hydroxyoctanoyl-[acyl-carrier protein] + NADP+ <=> 3-Oxooctanoyl-[acp] + NADPH + H+ (R04536, EC 1.1.1.100). Catalysed by 3-oxoacyl-[acyl-carrier protein] reductase: AA957_04395, AA957_08605, AA957_08610, fabG, AA957_13200, AA957_21605, AA957_24865.
11. (3R)-3-Hydroxyoctanoyl-[acyl-carrier protein] => trans-Oct-2-enoyl-[acp]. (3R)-3-Hydroxyoctanoyl-[acyl-carrier protein] <=> trans-Oct-2-enoyl-[acp] + H2O (R04537, EC 4.2.1.59). Catalysed by 3-hydroxyacyl-[acyl-carrier protein] dehydratase / trans-2-decenoyl-[acyl-carrier protein] isomerase: AA957_05040; 3-hydroxyacyl-[acyl-carrier-protein] dehydratase: AA957_07700.
12. trans-Oct-2-enoyl-[acp] => Octanoyl-[acp]. Octanoyl-[acp] + NAD+ <=> trans-Oct-2-enoyl-[acp] + NADH + H+ (R04958, EC 1.3.1.9). Catalysed by enoyl-[acyl-carrier protein] reductase / trans-2-enoyl-CoA reductase (NAD+): AA957_06075.
13. Octanoyl-[acp] + Malonyl-[acyl-carrier protein] => 3-Oxodecanoyl-[acp]. Octanoyl-[acp] + Malonyl-[acyl-carrier protein] <=> 3-Oxodecanoyl-[acp] + CO2 + Acyl-carrier protein (R04960, EC 2.3.1.179, 2.3.1.41). Catalysed by 3-oxoacyl-[acyl-carrier-protein] synthase I: AA957_05045, AA957_11960; 3-oxoacyl-[acyl-carrier-protein] synthase II: AA957_00145, AA957_11975, AA957_21340.
14. 3-Oxodecanoyl-[acp] => (3R)-3-Hydroxydecanoyl-[acyl-carrier protein]. (3R)-3-Hydroxydecanoyl-[acyl-carrier protein] + NADP+ <=> 3-Oxodecanoyl-[acp] + NADPH (R04534, EC 1.1.1.100). Catalysed by 3-oxoacyl-[acyl-carrier protein] reductase: AA957_04395, AA957_08605, AA957_08610, fabG, AA957_13200, AA957_21605, AA957_24865.
15. (3R)-3-Hydroxydecanoyl-[acyl-carrier protein] => trans-Dec-2-enoyl-[acp]. (3R)-3-Hydroxydecanoyl-[acyl-carrier protein] <=> trans-Dec-2-enoyl-[acp] + H2O (R04535, EC 4.2.1.59). Catalysed by 3-hydroxyacyl-[acyl-carrier protein] dehydratase / trans-2-decenoyl-[acyl-carrier protein] isomerase: AA957_05040; 3-hydroxyacyl-[acyl-carrier-protein] dehydratase: AA957_07700.
16. trans-Dec-2-enoyl-[acp] => Decanoyl-[acp]. Decanoyl-[acp] + NAD+ <=> trans-Dec-2-enoyl-[acp] + NADH + H+ (R04961, EC 1.3.1.9). Catalysed by enoyl-[acyl-carrier protein] reductase / trans-2-enoyl-CoA reductase (NAD+): AA957_06075.
17. Decanoyl-[acp] + Malonyl-[acyl-carrier protein] => 3-Oxododecanoyl-[acp]. Decanoyl-[acp] + Malonyl-[acyl-carrier protein] <=> 3-Oxododecanoyl-[acp] + CO2 + Acyl-carrier protein (R04963, EC 2.3.1.179, 2.3.1.41). Catalysed by 3-oxoacyl-[acyl-carrier-protein] synthase I: AA957_05045, AA957_11960; 3-oxoacyl-[acyl-carrier-protein] synthase II: AA957_00145, AA957_11975, AA957_21340.
18. 3-Oxododecanoyl-[acp] => (3R)-3-Hydroxydodecanoyl-[acyl-carrier protein]. (3R)-3-Hydroxydodecanoyl-[acyl-carrier protein] + NADP+ <=> 3-Oxododecanoyl-[acp] + NADPH + H+ (R04964, EC 1.1.1.100). Catalysed by 3-oxoacyl-[acyl-carrier protein] reductase: AA957_04395, AA957_08605, AA957_08610, fabG, AA957_13200, AA957_21605, AA957_24865.
19. (3R)-3-Hydroxydodecanoyl-[acyl-carrier protein] => trans-Dodec-2-enoyl-[acp]. (3R)-3-Hydroxydodecanoyl-[acyl-carrier protein] <=> trans-Dodec-2-enoyl-[acp] + H2O (R04965, EC 4.2.1.59). Catalysed by 3-hydroxyacyl-[acyl-carrier protein] dehydratase / trans-2-decenoyl-[acyl-carrier protein] isomerase: AA957_05040; 3-hydroxyacyl-[acyl-carrier-protein] dehydratase: AA957_07700.
20. trans-Dodec-2-enoyl-[acp] => Dodecanoyl-[acyl-carrier protein]. Dodecanoyl-[acyl-carrier protein] + NAD+ <=> trans-Dodec-2-enoyl-[acp] + NADH + H+ (R04724, EC 1.3.1.9). Catalysed by enoyl-[acyl-carrier protein] reductase / trans-2-enoyl-CoA reductase (NAD+): AA957_06075.
21. Dodecanoyl-[acyl-carrier protein] + Malonyl-[acyl-carrier protein] => 3-Oxotetradecanoyl-[acp]. Dodecanoyl-[acyl-carrier protein] + Malonyl-[acyl-carrier protein] <=> 3-Oxotetradecanoyl-[acp] + CO2 + Acyl-carrier protein (R04726, EC 2.3.1.179, 2.3.1.41). Catalysed by 3-oxoacyl-[acyl-carrier-protein] synthase I: AA957_05045, AA957_11960; 3-oxoacyl-[acyl-carrier-protein] synthase II: AA957_00145, AA957_11975, AA957_21340.
22. 3-Oxotetradecanoyl-[acp] => (3R)-3-Hydroxytetradecanoyl-[acyl-carrier protein]. (3R)-3-Hydroxytetradecanoyl-[acyl-carrier protein] + NADP+ <=> 3-Oxotetradecanoyl-[acp] + NADPH + H+ (R04566, EC 1.1.1.100). Catalysed by 3-oxoacyl-[acyl-carrier protein] reductase: AA957_04395, AA957_08605, AA957_08610, fabG, AA957_13200, AA957_21605, AA957_24865.
23. (3R)-3-Hydroxytetradecanoyl-[acyl-carrier protein] => trans-Tetradec-2-enoyl-[acp]. (3R)-3-Hydroxytetradecanoyl-[acyl-carrier protein] <=> trans-Tetradec-2-enoyl-[acp] + H2O (R04568, EC 4.2.1.59). Catalysed by 3-hydroxyacyl-[acyl-carrier protein] dehydratase / trans-2-decenoyl-[acyl-carrier protein] isomerase: AA957_05040; 3-hydroxyacyl-[acyl-carrier-protein] dehydratase: AA957_07700.
24. trans-Tetradec-2-enoyl-[acp] => Tetradecanoyl-[acp]. Tetradecanoyl-[acp] + NAD+ <=> trans-Tetradec-2-enoyl-[acp] + NADH + H+ (R04966, EC 1.3.1.9). Catalysed by enoyl-[acyl-carrier protein] reductase / trans-2-enoyl-CoA reductase (NAD+): AA957_06075.
25. Tetradecanoyl-[acp] + Malonyl-[acyl-carrier protein] => 3-Oxohexadecanoyl-[acp]. Tetradecanoyl-[acp] + Malonyl-[acyl-carrier protein] <=> 3-Oxohexadecanoyl-[acp] + CO2 + Acyl-carrier protein (R04968, EC 2.3.1.179, 2.3.1.41). Catalysed by 3-oxoacyl-[acyl-carrier-protein] synthase I: AA957_05045, AA957_11960; 3-oxoacyl-[acyl-carrier-protein] synthase II: AA957_00145, AA957_11975, AA957_21340.
26. 3-Oxohexadecanoyl-[acp] => (3R)-3-Hydroxypalmitoyl-[acyl-carrier protein]. (3R)-3-Hydroxypalmitoyl-[acyl-carrier protein] + NADP+ <=> 3-Oxohexadecanoyl-[acp] + NADPH + H+ (R04543, EC 1.1.1.100). Catalysed by 3-oxoacyl-[acyl-carrier protein] reductase: AA957_04395, AA957_08605, AA957_08610, fabG, AA957_13200, AA957_21605, AA957_24865.
27. (3R)-3-Hydroxypalmitoyl-[acyl-carrier protein] => trans-Hexadec-2-enoyl-[acp]. (3R)-3-Hydroxypalmitoyl-[acyl-carrier protein] <=> trans-Hexadec-2-enoyl-[acp] + H2O (R04544, EC 4.2.1.59). Catalysed by 3-hydroxyacyl-[acyl-carrier protein] dehydratase / trans-2-decenoyl-[acyl-carrier protein] isomerase: AA957_05040; 3-hydroxyacyl-[acyl-carrier-protein] dehydratase: AA957_07700.
28. trans-Hexadec-2-enoyl-[acp] => Hexadecanoyl-[acp]. Hexadecanoyl-[acp] + NAD+ <=> trans-Hexadec-2-enoyl-[acp] + NADH + H+ (R04969, EC 1.3.1.9). Catalysed by enoyl-[acyl-carrier protein] reductase / trans-2-enoyl-CoA reductase (NAD+): AA957_06075.

Reaction sequence 2 (genes listed for only part of it)
1. Palmitoyl-CoA => trans-Hexadec-2-enoyl-CoA. Palmitoyl-CoA + FAD <=> trans-Hexadec-2-enoyl-CoA + FADH2 (R01279, EC 1.3.3.6, 1.3.8.7, 1.3.8.8, 1.3.99.-). Catalysed by acyl-CoA oxidase: AA957_29285; acyl-CoA dehydrogenase: AA957_03685, AA957_21975, AA957_25385; long-chain-acyl-CoA dehydrogenase: AA957_09775; acyl-CoA dehydrogenase: fadE (AA957_04875), AA957_27465.
2. trans-Hexadec-2-enoyl-CoA <=> (S)-3-Hydroxyhexadecanoyl-CoA. (S)-3-Hydroxyhexadecanoyl-CoA <=> trans-Hexadec-2-enoyl-CoA + H2O (R04738, EC 4.2.1.17). Catalysed by enoyl-CoA hydratase: AA957_29260; 3-hydroxyacyl-CoA dehydrogenase / enoyl-CoA hydratase / 3-hydroxybutyryl-CoA epimerase: AA957_21550; 3-hydroxyacyl-CoA dehydrogenase / enoyl-CoA hydratase / 3-hydroxybutyryl-CoA epimerase / enoyl-CoA isomerase: fadB (AA957_06345).
3. (S)-3-Hydroxyhexadecanoyl-CoA <=> 3-Oxopalmitoyl-CoA. (S)-3-Hydroxyhexadecanoyl-CoA + NAD+ <=> 3-Oxopalmitoyl-CoA + NADH + H+ (R04737, EC 1.1.1.35). Catalysed by 3-hydroxyacyl-CoA dehydrogenase / enoyl-CoA hydratase / 3-hydroxybutyryl-CoA epimerase: AA957_21550; 3-hydroxyacyl-CoA dehydrogenase / enoyl-CoA hydratase / 3-hydroxybutyryl-CoA epimerase / enoyl-CoA isomerase: fadB.
4. 3-Oxopalmitoyl-CoA <=> Tetradecanoyl-CoA + Acetyl-CoA. Tetradecanoyl-CoA + Acetyl-CoA <=> CoA + 3-Oxopalmitoyl-CoA (R03991, EC 2.3.1.16). Catalysed by acetyl-CoA acyltransferase: fadA (AA957_06340), AA957_23220.
5. Tetradecanoyl-CoA => trans-Tetradec-2-enoyl-CoA. Tetradecanoyl-CoA + FAD <=> trans-Tetradec-2-enoyl-CoA + FADH2 (R03990, EC 1.3.3.6, 1.3.8.7, 1.3.8.8, 1.3.99.-). Catalysed by acyl-CoA oxidase: AA957_29285; acyl-CoA dehydrogenase: AA957_03685, AA957_21975, AA957_25385; long-chain-acyl-CoA dehydrogenase: AA957_09775; acyl-CoA dehydrogenase: fadE, AA957_27465.
6. trans-Tetradec-2-enoyl-CoA <=> (S)-3-Hydroxytetradecanoyl-CoA. (S)-3-Hydroxytetradecanoyl-CoA <=> trans-Tetradec-2-enoyl-CoA + H2O (R04740, EC 4.2.1.17). Catalysed by enoyl-CoA hydratase: AA957_29260; 3-hydroxyacyl-CoA dehydrogenase / enoyl-CoA hydratase / 3-hydroxybutyryl-CoA epimerase: AA957_21550; 3-hydroxyacyl-CoA dehydrogenase / enoyl-CoA hydratase / 3-hydroxybutyryl-CoA epimerase / enoyl-CoA isomerase: fadB.
7. (S)-3-Hydroxytetradecanoyl-CoA <=> 3-Oxotetradecanoyl-CoA. (S)-3-Hydroxytetradecanoyl-CoA + NAD+ <=> 3-Oxotetradecanoyl-CoA + NADH (R04739, EC 1.1.1.35). Catalysed by 3-hydroxyacyl-CoA dehydrogenase / enoyl-CoA hydratase / 3-hydroxybutyryl-CoA epimerase: AA957_21550; 3-hydroxyacyl-CoA dehydrogenase / enoyl-CoA hydratase / 3-hydroxybutyryl-CoA epimerase / enoyl-CoA isomerase: fadB.
8. 3-Oxotetradecanoyl-CoA <=> Lauroyl-CoA + Acetyl-CoA. Lauroyl-CoA + Acetyl-CoA <=> CoA + 3-Oxotetradecanoyl-CoA (R03858, EC 2.3.1.16). Catalysed by acetyl-CoA acyltransferase: fadA, AA957_23220.
9. Lauroyl-CoA => 2-trans-Dodecenoyl-CoA. Lauroyl-CoA + FAD <=> 2-trans-Dodecenoyl-CoA + FADH2 (R03857, EC 1.3.3.6, 1.3.8.7, 1.3.8.8, 1.3.99.-). Catalysed by acyl-CoA oxidase: AA957_29285; acyl-CoA dehydrogenase: AA957_03685, AA957_21975, AA957_25385; long-chain-acyl-CoA dehydrogenase: AA957_09775; acyl-CoA dehydrogenase: fadE, AA957_27465.
10. 2-trans-Dodecenoyl-CoA <=> (S)-3-Hydroxydodecanoyl-CoA. (S)-3-Hydroxydodecanoyl-CoA <=> 2-trans-Dodecenoyl-CoA + H2O (R04170, EC 4.2.1.17). Catalysed by enoyl-CoA hydratase: AA957_29260; 3-hydroxyacyl-CoA dehydrogenase / enoyl-CoA hydratase / 3-hydroxybutyryl-CoA epimerase: AA957_21550; 3-hydroxyacyl-CoA dehydrogenase / enoyl-CoA hydratase / 3-hydroxybutyryl-CoA epimerase / enoyl-CoA isomerase: fadB.
11. (S)-3-Hydroxydodecanoyl-CoA <=> 3-Oxododecanoyl-CoA. (S)-3-Hydroxydodecanoyl-CoA + NAD+ <=> 3-Oxododecanoyl-CoA + NADH + H+ (R04741, EC 1.1.1.35). Catalysed by 3-hydroxyacyl-CoA dehydrogenase / enoyl-CoA hydratase / 3-hydroxybutyryl-CoA epimerase: AA957_21550; 3-hydroxyacyl-CoA dehydrogenase / enoyl-CoA hydratase / 3-hydroxybutyryl-CoA epimerase / enoyl-CoA isomerase: fadB.
12. 3-Oxododecanoyl-CoA <=> Decanoyl-CoA + Acetyl-CoA. Decanoyl-CoA + Acetyl-CoA <=> CoA + 3-Oxododecanoyl-CoA (R04742, EC 2.3.1.16). Catalysed by acetyl-CoA acyltransferase: fadA, AA957_23220.
13. Decanoyl-CoA => trans-Dec-2-enoyl-CoA. Decanoyl-CoA + FAD <=> trans-Dec-2-enoyl-CoA + FADH2 (R04754, EC 1.3.3.6, 1.3.8.7, 1.3.8.8, 1.3.99.-). Catalysed by acyl-CoA oxidase: AA957_29285; acyl-CoA dehydrogenase: AA957_03685, AA957_21975, AA957_25385; long-chain-acyl-CoA dehydrogenase: AA957_09775; acyl-CoA dehydrogenase: fadE, AA957_27465.
14. trans-Dec-2-enoyl-CoA <=> (S)-Hydroxydecanoyl-CoA. (S)-Hydroxydecanoyl-CoA <=> trans-Dec-2-enoyl-CoA + H2O (R04744, EC 4.2.1.17). Catalysed by enoyl-CoA hydratase: AA957_29260; 3-hydroxyacyl-CoA dehydrogenase / enoyl-CoA hydratase / 3-hydroxybutyryl-CoA epimerase: AA957_21550; 3-hydroxyacyl-CoA dehydrogenase / enoyl-CoA hydratase / 3-hydroxybutyryl-CoA epimerase / enoyl-CoA isomerase: fadB.
15. (S)-Hydroxydecanoyl-CoA <=> 3-Oxodecanoyl-CoA. Reaction R04743. No gene is listed for this step.
16. 3-Oxodecanoyl-CoA <=> Octanoyl-CoA + Acetyl-CoA. Octanoyl-CoA + Acetyl-CoA <=> CoA + 3-Oxodecanoyl-CoA (R03778, EC 2.3.1.16). Catalysed by acetyl-CoA acyltransferase: fadA, AA957_23220.
17. Octanoyl-CoA => trans-Oct-2-enoyl-CoA. Octanoyl-CoA + FAD <=> trans-Oct-2-enoyl-CoA + FADH2 (R03777, EC 1.3.3.6, 1.3.8.7, 1.3.8.8, 1.3.99.-). Catalysed by acyl-CoA oxidase: AA957_29285; acyl-CoA dehydrogenase: AA957_03685, AA957_21975, AA957_25385; long-chain-acyl-CoA dehydrogenase: AA957_09775; acyl-CoA dehydrogenase: fadE, AA957_27465.
18. trans-Oct-2-enoyl-CoA <=> (S)-3-Hydroxyoctanoyl-CoA. (S)-3-Hydroxyoctanoyl-CoA <=> trans-Oct-2-enoyl-CoA + H2O (R04746, EC 4.2.1.17). Catalysed by enoyl-CoA hydratase: AA957_29260; 3-hydroxyacyl-CoA dehydrogenase / enoyl-CoA hydratase / 3-hydroxybutyryl-CoA epimerase: AA957_21550; 3-hydroxyacyl-CoA dehydrogenase / enoyl-CoA hydratase / 3-hydroxybutyryl-CoA epimerase / enoyl-CoA isomerase: fadB.
19. (S)-3-Hydroxyoctanoyl-CoA <=> 3-Oxooctanoyl-CoA. (S)-3-Hydroxyoctanoyl-CoA + NAD+ <=> 3-Oxooctanoyl-CoA + NADH + H+ (R04745, EC 1.1.1.35). Catalysed by 3-hydroxyacyl-CoA dehydrogenase / enoyl-CoA hydratase / 3-hydroxybutyryl-CoA epimerase: AA957_21550; 3-hydroxyacyl-CoA dehydrogenase / enoyl-CoA hydratase / 3-hydroxybutyryl-CoA epimerase / enoyl-CoA isomerase: fadB.
20. 3-Oxooctanoyl-CoA <=> Hexanoyl-CoA + Acetyl-CoA. Hexanoyl-CoA + Acetyl-CoA <=> CoA + 3-Oxooctanoyl-CoA (R04747, EC 2.3.1.16). Catalysed by acetyl-CoA acyltransferase: fadA, AA957_23220.
21. Hexanoyl-CoA => trans-Hex-2-enoyl-CoA. Hexanoyl-CoA + FAD <=> trans-Hex-2-enoyl-CoA + FADH2 (R04751, EC 1.3.3.6, 1.3.8.1, 1.3.8.7, 1.3.8.8, 1.3.99.-). Catalysed by acyl-CoA oxidase: AA957_29285; butyryl-CoA dehydrogenase: AA957_29255; acyl-CoA dehydrogenase: AA957_03685, AA957_21975, AA957_25385; long-chain-acyl-CoA dehydrogenase: AA957_09775; acyl-CoA dehydrogenase: fadE, AA957_27465.
22. trans-Hex-2-enoyl-CoA <=> (S)-Hydroxyhexanoyl-CoA. (S)-Hydroxyhexanoyl-CoA <=> trans-Hex-2-enoyl-CoA + H2O (R04749, EC 4.2.1.17). Catalysed by enoyl-CoA hydratase: AA957_29260; 3-hydroxyacyl-CoA dehydrogenase / enoyl-CoA hydratase / 3-hydroxybutyryl-CoA epimerase: AA957_21550; 3-hydroxyacyl-CoA dehydrogenase / enoyl-CoA hydratase / 3-hydroxybutyryl-CoA epimerase / enoyl-CoA isomerase: fadB.
23. (S)-Hydroxyhexanoyl-CoA <=> 3-Oxohexanoyl-CoA. (S)-Hydroxyhexanoyl-CoA + NAD+ <=> 3-Oxohexanoyl-CoA + NADH + H+ (R04748, EC 1.1.1.35). Catalysed by 3-hydroxyacyl-CoA dehydrogenase / enoyl-CoA hydratase / 3-hydroxybutyryl-CoA epimerase: AA957_21550; 3-hydroxyacyl-CoA dehydrogenase / enoyl-CoA hydratase / 3-hydroxybutyryl-CoA epimerase / enoyl-CoA isomerase: fadB.
24. 3-Oxohexanoyl-CoA <=> Butanoyl-CoA + Acetyl-CoA. Acetyl-CoA + Butanoyl-CoA <=> CoA + 3-Oxohexanoyl-CoA (R01177, EC 2.3.1.16, 2.3.1.9). Catalysed by acetyl-CoA C-acetyltransferase: AA957_00715, AA957_03860, AA957_10805, AA957_21545, AA957_27480, AA957_29250; acetyl-CoA acyltransferase: fadA, AA957_23220.
25. Butanoyl-CoA <=> Crotonoyl-CoA. Butanoyl-CoA + FAD <=> FADH2 + Crotonoyl-CoA (R01175, EC 1.3.3.6, 1.3.8.1, 1.3.8.7, 1.3.99.-). Catalysed by acyl-CoA oxidase: AA957_29285; butyryl-CoA dehydrogenase: AA957_29255; acyl-CoA dehydrogenase: AA957_03685, AA957_21975, AA957_25385; acyl-CoA dehydrogenase: fadE, AA957_27465.
26. Crotonoyl-CoA <=> (S)-3-Hydroxybutanoyl-CoA. (S)-3-Hydroxybutanoyl-CoA <=> Crotonoyl-CoA + H2O (R03026, EC 4.2.1.17). Catalysed by enoyl-CoA hydratase: AA957_29260; 3-hydroxyacyl-CoA dehydrogenase / enoyl-CoA hydratase / 3-hydroxybutyryl-CoA epimerase: AA957_21550; 3-hydroxyacyl-CoA dehydrogenase / enoyl-CoA hydratase / 3-hydroxybutyryl-CoA epimerase / enoyl-CoA isomerase: fadB.
27. (S)-3-Hydroxybutanoyl-CoA <=> Acetoacetyl-CoA. (S)-3-Hydroxybutanoyl-CoA + NAD+ <=> Acetoacetyl-CoA + NADH + H+ (R01975, EC 1.1.1.35). Catalysed by 3-hydroxyacyl-CoA dehydrogenase / enoyl-CoA hydratase / 3-hydroxybutyryl-CoA epimerase: AA957_21550; 3-hydroxyacyl-CoA dehydrogenase / enoyl-CoA hydratase / 3-hydroxybutyryl-CoA epimerase / enoyl-CoA isomerase: fadB.
28. Acetoacetyl-CoA <=> Acetyl-CoA. 2 Acetyl-CoA <=> CoA + Acetoacetyl-CoA (R00238, EC 2.3.1.16, 2.3.1.9). Catalysed by acetyl-CoA C-acetyltransferase: AA957_00715, AA957_03860, AA957_10805, AA957_21545, AA957_27480, AA957_29250; acetyl-CoA acyltransferase: fadA, AA957_23220.

Reaction sequence 3 (genes listed for only part of it)
1. Acetyl-CoA => Malonyl-CoA. ATP + Acetyl-CoA + HCO3- <=> ADP + Orthophosphate + Malonyl-CoA (R00742, EC 6.4.1.2). Catalysed by acetyl-CoA carboxylase, biotin carboxylase subunit: AA957_10985; acetyl-CoA carboxylase carboxyl transferase subunit alpha: AA957_07675; acetyl-CoA carboxylase carboxyl transferase subunit beta: AA957_23715; acetyl-CoA carboxylase biotin carboxyl carrier protein: AA957_10980.
2. Malonyl-CoA => Malonyl-[acyl-carrier protein]. Malonyl-CoA + Acyl-carrier protein <=> CoA + Malonyl-[acyl-carrier protein] (R01626, EC 2.3.1.39). Catalysed by [acyl-carrier-protein] S-malonyltransferase: AA957_21325.
3. From the substrate of step 1: Acetyl-CoA => Acetyl-[acyl-carrier protein]. Reaction R01624. No gene is listed for this step.
4. Acetyl-[acyl-carrier protein] + Malonyl-[acyl-carrier protein] => Acetoacetyl-[acp]. Reaction R04355 (AA957_05045, AA957_11960, AA957_00145, AA957_11975, AA957_21340), as in step 1 of reaction sequence 1.
- Alternative to steps 3-4: Acetyl-CoA + Malonyl-[acyl-carrier protein] => Acetoacetyl-[acp]. Acetyl-CoA + Malonyl-[acyl-carrier protein] <=> Acetoacetyl-[acp] + CoA + CO2 (R10707, EC 2.3.1.180). Catalysed by 3-oxoacyl-[acyl-carrier-protein] synthase III: AA957_22570.

Further reactions
- (6Z,9Z,12Z,15Z,18Z,21Z)-Tetracosahexaenoyl-CoA => (2E,6Z,9Z,12Z,15Z,18Z,21Z)-Tetracosaheptaenoyl-CoA. (6Z,9Z,12Z,15Z,18Z,21Z)-Tetracosahexaenoyl-CoA + Oxygen <=> (2E,6Z,9Z,12Z,15Z,18Z,21Z)-Tetracosaheptaenoyl-CoA + Hydrogen peroxide (R07934, EC 1.3.3.6). Catalysed by acyl-CoA oxidase: AA957_29285.
- (6Z,9Z,12Z,15Z,18Z)-Tetracosapentaenoyl-CoA => (2E,6Z,9Z,12Z,15Z,18Z)-Tetracosahexaenoyl-CoA. (6Z,9Z,12Z,15Z,18Z)-Tetracosapentaenoyl-CoA + Oxygen <=> (2E,6Z,9Z,12Z,15Z,18Z)-Tetracosahexaenoyl-CoA + Hydrogen peroxide (R07950, EC 1.3.3.6). Catalysed by acyl-CoA oxidase: AA957_29285.
- Hexadecanoic acid => Palmitoyl-CoA. ATP + Hexadecanoic acid + CoA <=> AMP + Palmitoyl-CoA + Diphosphate (R01280, EC 6.2.1.3). Catalysed by long-chain-fatty-acid---CoA ligase: AA957_05005, AA957_20660, AA957_20665, AA957_27485.
- Hexadecanoyl-[acp] => 3-Oxostearoyl-[acp]. Hexadecanoyl-[acp] + Malonyl-[acyl-carrier protein] <=> 3-Oxostearoyl-[acp] + Acyl-carrier protein + CO2 (R07762, EC 2.3.1.179, 2.3.1.41). Catalysed by 3-oxoacyl-[acyl-carrier-protein] synthase I: AA957_05045, AA957_11960; 3-oxoacyl-[acyl-carrier-protein] synthase II: AA957_00145, AA957_11975, AA957_21340.
- 3-Oxostearoyl-[acp] => (3R)-3-Hydroxyoctadecanoyl-[acyl-carrier protein]. 3-Oxostearoyl-[acp] + NADPH + H+ <=> (3R)-3-Hydroxyoctadecanoyl-[acyl-carrier protein] + NADP+ (R07763, EC 1.1.1.100). Catalysed by 3-oxoacyl-[acyl-carrier protein] reductase: AA957_04395, AA957_08605, AA957_08610, fabG, AA957_13200, AA957_21605, AA957_24865.
- (3R)-3-Hydroxyoctadecanoyl-[acyl-carrier protein] => (2E)-Octadecenoyl-[acp]. (3R)-3-Hydroxyoctadecanoyl-[acyl-carrier protein] <=> (2E)-Octadecenoyl-[acp] + H2O (R07764, EC 2.3.1.-, 4.2.1.-). Catalysed by 3-hydroxyacyl-[acyl-carrier-protein] dehydratase: AA957_07700.
- Links Stearoyl-CoA and Oleoyl-CoA. Stearoyl-CoA + 2 Ferrocytochrome b5 + Oxygen + 2 H+ <=> Oleoyl-CoA + 2 Ferricytochrome b5 + 2 H2O (R02222, EC 1.14.19.1). Catalysed by stearoyl-CoA desaturase (Delta-9 desaturase): AA957_13450.

Name of this pathway: Fatty acid metabolism - Pseudomonas trivialis
KEGG pathway ptv01212
Class: Pathway map

Modules complete in this genome
- beta-Oxidation, acyl-CoA synthesis (M00086)
- Fatty acid biosynthesis, initiation (M00082)
- Fatty acid biosynthesis, elongation (M00083)
- beta-Oxidation (M00087)
